One subsystem of AGORA 1.03 Bacillus pumilus ATCC 7061, a genome-scale metabolic model of Bacillus pumilus ATCC 7061: 18 reactions and 5 genes.

reaction | equation | compartment | EC | gene rule | PMID
Hydrolysis of L-alanyl-L-aspartate | L-alanyl-L-aspartate + H2O <-> L-alanine + L-aspartate(1-) | cytosol | - | (g.2139.peg.143 or g.2139.peg.2111) or (g.2139.peg.3460 or g.2139.peg.526) or g.2139.peg.1859 | -
Hydrolysis of L-alanyl-L-glutamine | L-alanyl-L-glutamine + H2O <-> L-alanine + L-glutamine | cytosol | - | (g.2139.peg.143 or g.2139.peg.2111) or (g.2139.peg.526 or g.2139.peg.3460) or g.2139.peg.1859 | -
Hydrolysis of L-alanyl-L-glutamate | L-alanyl-L-glutamate + H2O <-> L-alanine + L-glutamate(1-) | cytosol | - | (g.2139.peg.2111 or g.2139.peg.143) or (g.2139.peg.526 or g.2139.peg.3460) or g.2139.peg.1859 | -
Hydrolysis of L-alanylglycine | L-alanylglycine + H2O <-> L-alanine + Glycine | cytosol | - | (g.2139.peg.2111 or g.2139.peg.143) or (g.2139.peg.3460 or g.2139.peg.526) or g.2139.peg.1859 | -
Hydrolysis of L-alanyl-L-histidine | L-alanyl-L-histidine + H2O <-> L-alanine + L-histidine | cytosol | - | (g.2139.peg.143 or g.2139.peg.2111) or (g.2139.peg.526 or g.2139.peg.3460) or g.2139.peg.1859 | -
Hydrolysis of L-alanyl-L-leucine | L-alanyl-L-leucine + H2O <-> L-alanine + L-leucine | cytosol | - | (g.2139.peg.143 or g.2139.peg.2111) or (g.2139.peg.526 or g.2139.peg.3460) or g.2139.peg.1859 | -
Hydrolysis of L-alanyl-L-threonine | L-alanyl-L-threonine + H2O <-> L-alanine + L-threonine | cytosol | - | (g.2139.peg.2111 or g.2139.peg.143) or (g.2139.peg.526 or g.2139.peg.3460) or g.2139.peg.1859 | -
Hydrolysis of L-methionyl-L-alanine | H2O + L-methionyl-L-alanine <-> L-alanine + L-methionine | cytosol | - | (g.2139.peg.143 or g.2139.peg.2111) or (g.2139.peg.3460 or g.2139.peg.526) or g.2139.peg.1859 | -
Hydrolysis of Glycyl-L-methionine | Glycyl-L-methionine + H2O <-> Glycine + L-methionine | cytosol | - | (g.2139.peg.2111 or g.2139.peg.143) or (g.2139.peg.526 or g.2139.peg.3460) or g.2139.peg.1859 | -
Hydrolysis of Glycyl-L-asparagine | Glycyl-L-asparagine + H2O <-> L-asparagine + Glycine | cytosol | - | (g.2139.peg.2111 or g.2139.peg.143) or (g.2139.peg.526 or g.2139.peg.3460) or g.2139.peg.1859 | -
Hydrolysis of Glycyl-L-aspartate | Glycyl-L-aspartate + H2O <-> L-aspartate(1-) + Glycine | cytosol | - | (g.2139.peg.2111 or g.2139.peg.143) or (g.2139.peg.526 or g.2139.peg.3460) or g.2139.peg.1859 | -
Hydrolysis of Glycyl-L-glutamine | Glycyl-L-glutamine + H2O <-> L-glutamine + Glycine | cytosol | - | (g.2139.peg.2111 or g.2139.peg.143) or (g.2139.peg.3460 or g.2139.peg.526) or g.2139.peg.1859 | -
Hydrolysis of Glycyl-L-glutamate | Glycyl-L-glutamate + H2O <-> L-glutamate(1-) + Glycine | cytosol | - | (g.2139.peg.143 or g.2139.peg.2111) or (g.2139.peg.526 or g.2139.peg.3460) or g.2139.peg.1859 | -
Hydrolysis of Glycylleucine | Glycylleucine + H2O <-> Glycine + L-leucine | cytosol | 3.4.11.2 | (g.2139.peg.2111 or g.2139.peg.143) or (g.2139.peg.3460 or g.2139.peg.526) or g.2139.peg.1859 | -
Hydrolysis of Glycylphenylalanine | Glycylphenylalanine + H2O <-> Glycine + L-phenylalanine | cytosol | 3.4.11.2, 3.4.13 | (g.2139.peg.143 or g.2139.peg.2111) or (g.2139.peg.526 or g.2139.peg.3460) or g.2139.peg.1859 | -
Hydrolysis of Prolylglycine | Glycylproline + H2O <-> Glycine + L-proline | cytosol | 3.4.13.18 | (g.2139.peg.2111 or g.2139.peg.143) or (g.2139.peg.526 or g.2139.peg.3460) or g.2139.peg.1859 | -
Hydrolysis of Glycyl-L-tyrosine | Glycyl-L-tyrosine + H2O <-> Glycine + L-tyrosine | cytosol | - | (g.2139.peg.143 or g.2139.peg.2111) or (g.2139.peg.3460 or g.2139.peg.526) or g.2139.peg.1859 | -
Gly-Cys aminopeptidase | Gly-Cys + H2O -> L-cysteine + Glycine | cytosol | - | (g.2139.peg.143 or g.2139.peg.2111) or (g.2139.peg.526 or g.2139.peg.3460) or g.2139.peg.1859 | -

Genes: g.2139.peg.143, g.2139.peg.2111, g.2139.peg.3460, g.2139.peg.526, g.2139.peg.1859

Subsystem: Peptide metabolism